Peptidoglycan biosynthesis in Ruminococcus sp. SR1/5
Subsystem of Path2Models BMID000000142583, a genome-scale metabolic model of Ruminococcus sp. SR1/5. It holds 11 reactions and 9 genes.
The model assigns no subsystems; reactions are grouped by the KEGG pathway of their KEGG reaction, so a group may be only a fragment of its pathway. Arrows are two-way because the pipeline did not curate directions.

1. UDP-N-acetylmuramoyl-L-alanyl-D-glutamyl-meso-2,6-diaminoheptanedioate:D-alanyl-D-alanine ligase(ADP-forming), EC 6.3.2.10, 6.3.2.15
   H(+) + UDP-N-acetylmuramoyl-L-alanyl-D-glutamyl-6-carboxy-L-lysyl-D-alanyl-D-alanine + ADP + phosphate <=> UDP-N-acetylmuramoyl-L-alanyl-D-gamma-glutamyl-meso-2,6-diaminoheptanedioate(4-) + ATP + D-alanyl-D-alanine  (intracellular)
   Genes: CK1_24650
   KEGG R04617

2. D-alanine:D-alanine ligase (ADP-forming), EC 6.3.2.4
   H(+) + D-alanyl-D-alanine + ADP + phosphate <=> 2 D-alanine zwitterion + ATP  (intracellular)
   Genes: CK1_24660
   KEGG R01150

3. UDP-N-acetylmuramoyl-L-alanyl-D-glutamyl-L-lysine:alanyl-D-alanine ligase (ADP-forming), EC 6.3.2.10
   H(+) + ADP + UDP-N-acetyl-alpha-D-muramoyl-L-alanyl-gamma-D-glutamyl-L-lysyl-D-alanyl-D-alanine + phosphate <=> ATP + D-alanyl-D-alanine + UDP-N-acetylmuramoyl-L-alanyl-D-gamma-glutamyl-L-lysine(3-)  (intracellular)
   Genes: CK1_24650
   KEGG R04573

4. UDP-N-acetylmuramoyl-L-alanine:D-glutamate ligase(ADP-forming), EC 6.3.2.9
   H(+) + ADP + phosphate + UDP-N-acetylmuramoyl-L-alanyl-D-glutamate(4-) <=> UDP-N-acetylmuramoyl-L-alaninate(3-) + ATP + D-glutamate  (intracellular)
   Genes: CK1_22480
   KEGG R02783

5. UDP-N-acetylmuramate:L-alanine ligase (ADP-forming), EC 6.3.2.8
   H(+) + UDP-N-acetylmuramoyl-L-alaninate(3-) + ADP + phosphate <=> ATP + L-alanine zwitterion + UDP-N-acetyl-alpha-D-muramate  (intracellular)
   Genes: CK1_16990
   KEGG R03193

6. undecaprenyl-diphosphate phosphohydrolase, EC 3.6.1.27
   H2O + Undecaprenyl diphosphate <=> H(+) + ditrans,octacis-undecaprenyl phosphate + phosphate  (intracellular)
   Genes: CK1_06740 or CK1_38960
   KEGG R05627

7. UDPMurAc(oyl-L-Ala-D-gamma-Glu-L-Lys-D-Ala-D-Ala):undecaprenyl-phosphate phospho-N-acetylmuramoyl-pentapeptide-transferase, EC 2.7.8.13
   undecaprenyldiphosphonato-N-acetylmuramoyl-L-alanyl-D-gamma-glutamyl-L-lysyl-D-alanyl-D-alanine + UMP(2-) <=> UDP-N-acetyl-alpha-D-muramoyl-L-alanyl-gamma-D-glutamyl-L-lysyl-D-alanyl-D-alanine + ditrans,octacis-undecaprenyl phosphate  (intracellular)
   Genes: CK1_22490
   KEGG R05629

8. UDP-N-acetylmuramoyl-L-alanyl-gamma-D-glutamyl-meso-2,6-diaminopimeloyl-D-alanyl-D-alanine:undecaprenyl-phosphate phospho-N-acetylmuramoyl-pentapeptide-transferase, EC 2.7.8.13
   UDP-N-acetylmuramoyl-L-alanyl-D-glutamyl-6-carboxy-L-lysyl-D-alanyl-D-alanine + ditrans,octacis-undecaprenyl phosphate <=> N-acetylmuramoyl-L-alanyl-D-glutamyl-meso-2,6-diaminopimelyl-D-alanyl-D-alanine-diphosphoundecaprenol + UMP(2-)  (intracellular)
   Genes: CK1_22490
   KEGG R05630

9. UDP-N-acetyl-D-glucosamine:undecaprenyl-diphospho-N-acetylmuramoyl-L-alanyl-gamma-D-glutamyl-meso-2,6-diaminopimeloyl-D-alanyl-D-alanine 4-beta-N-acetylglucosaminlytransferase, EC 2.4.1.227
   H(+) + N-acetylmuramoyl-L-alanyl-D-glutamyl-meso-2,6-diaminopimelyl-D-alanyl-D-alanine-diphosphoundecaprenyl-N-acetylglucosamine + UDP <=> N-acetylmuramoyl-L-alanyl-D-glutamyl-meso-2,6-diaminopimelyl-D-alanyl-D-alanine-diphosphoundecaprenol + UDP-N-acetyl-alpha-D-glucosamine(2-)  (intracellular)
   Genes: CK1_16800
   KEGG R05032, R06174

10. Phosphoenolpyruvate:UDP-N-acetyl-D-glucosamine 1-carboxyvinyl-transferase, EC 2.5.1.7
   UDP-N-acetyl-alpha-D-glucosamine(2-) + phosphoenolpyruvate <=> UDP-N-acetyl-3-O-(1-carboxylatovinyl)-alpha-D-glucosamine + phosphate  (intracellular)
   Genes: CK1_28330
   KEGG R00660

11. UDP-N-acetyl-D-glucosamine:N-acetyl-alpha-D-muramyl(oyl-L-Ala-gamma-D-Glu-L-Lys-D-Ala-D-Ala)-diphosphoundecaprenol 4-beta-N-acetylglucosaminlytransferase, EC 2.4.1.227
   H(+) + undecaprenyldiphosphonato-N-acetyl-(N-acetylglucosaminyl)muramoyl-L-alanyl-gamma-D-glutamyl-L-lysyl-D-alanyl-D-alanine + UDP <=> undecaprenyldiphosphonato-N-acetylmuramoyl-L-alanyl-D-gamma-glutamyl-L-lysyl-D-alanyl-D-alanine + UDP-N-acetyl-alpha-D-glucosamine(2-)  (intracellular)
   Genes: CK1_16800
   KEGG R05662, R06173

Genes: CK1_24650, CK1_16990, CK1_22480, CK1_24660, CK1_28330, CK1_06740, CK1_38960, CK1_16800, CK1_22490